Phenylalanine, tyrosine and tryptophan biosynthesis in Candidatus Carsonella ruddii CS isolate Thao2000
Subsystem of Path2Models BMID000000142696, a genome-scale metabolic model of Candidatus Carsonella ruddii CS isolate Thao2000. It holds 14 reactions and 7 genes.
The model assigns no subsystems; reactions are grouped by the KEGG pathway of their KEGG reaction, so a group may be only a fragment of its pathway. Arrows are two-way because the pipeline did not curate directions.

1. Phosphoenolpyruvate:D-erythrose-4-phosphate C-(1-carboxyvinyl)transferase (phosphate hydrolysing, 2-carboxy-2-oxoethyl-forming) (MNXR1486_i), EC 2.5.1.54, 4.1.2.15
   H2O + D-erythrose 4-phosphate(2-) + phosphoenolpyruvate ⇌ 7-phospho-2-dehydro-3-deoxy-D-arabino-heptonate + phosphate  (intracellular)
   Genes: A33Y_0123
   KEGG R01826

2. 2-Dehydro-3-deoxy-D-arabino-heptonate 7-phosphate phosphate-lyase (cyclyzing) (MNXR1594_i), EC 4.2.3.4, 4.6.1.3
   (-)-3-dehydroquinate + phosphate ⇌ 7-phospho-2-dehydro-3-deoxy-D-arabino-heptonate  (intracellular)
   Genes: A33Y_028
   KEGG R03083

3. chorismate pyruvate-lyase (amino-accepting; anthranilate-forming) (MNXR729_i), EC 4.1.3.27
   H(+) + anthranilate + H2O + pyruvate ⇌ NH4(+) + chorismate(2-)  (intracellular)
   Genes: A33Y_046
   KEGG R00985

4. 5-O-(1-Carboxyvinyl)-3-phosphoshikimate phosphate-lyase (chorismate-forming) (MNXR1160_i), EC 4.2.3.5
   chorismate(2-) + phosphate ⇌ 5-O-(1-carboxylatovinyl)-3-phosphonatoshikimate  (intracellular)
   Genes: A33Y_0105
   KEGG R01714

5. Phosphoenolpyruvate:3-phosphoshikimate 5-O-(1-carboxyvinyl)-transferase (MNXR4464_i), EC 2.5.1.19
   3-phosphoshikimate + phosphoenolpyruvate ⇌ 5-O-(1-carboxylatovinyl)-3-phosphonatoshikimate + phosphate  (intracellular)
   Genes: A33Y_062
   KEGG R03460

6. Chorismate pyruvate-lyase (amino-accepting) (MNXR32743_i), EC 4.1.3.27
   H(+) + anthranilate + pyruvate + L-glutamate ⇌ chorismate(2-) + L-glutamine zwitterion  (intracellular)
   Genes: A33Y_046
   KEGG R00986

7. L-phenylalanine:NAD+ oxidoreductase (deaminating) (MNXR7121_i), EC 1.4.1.20, 1.4.1.9
   H2O + NAD(+) + L-phenylalanine ⇌ H(+) + NADH(2-) + NH4(+) + keto-phenylpyruvate  (intracellular)
   Genes: A33Y_076
   KEGG R00688

8. L-Phenylalanine:oxygen oxidoreductase (deaminating) (MNXR10200_i), EC 1.4.3.2
   H2O + dioxygen + L-phenylalanine ⇌ NH4(+) + keto-phenylpyruvate + hydrogen peroxide  (intracellular)
   Genes: A33Y_076
   KEGG R00689

9. L-Tyrosine:oxygen oxidoreductase (deaminating) (MNXR14134_i), EC 1.4.3.2
   H(+) + H2O + dioxygen + L-tyrosine zwitterion ⇌ H(+) + NH4(+) + 3-(4-hydroxyphenyl)pyruvate + hydrogen peroxide  (intracellular)
   Genes: A33Y_076
   KEGG R00729

10. L-tyrosine:2-oxoglutarate aminotransferase (MNXR32524_i), EC 2.6.1.1, 2.6.1.5, 2.6.1.57, 2.6.1.9
   2-oxoglutarate + L-tyrosine zwitterion ⇌ 3-(4-hydroxyphenyl)pyruvate + L-glutamate  (intracellular)
   Genes: A33Y_076
   KEGG R00734

11. L-tyrosine:pyruvate aminotransferase (MNXR18726_i), EC 2.6.1.58
   pyruvate + L-tyrosine zwitterion ⇌ 3-(4-hydroxyphenyl)pyruvate + L-alanine zwitterion  (intracellular)
   Genes: A33Y_076
   KEGG R09254

12. L-phenylalanine:pyruvate aminotransferase (MNXR8072_i), EC 2.6.1.58
   pyruvate + L-phenylalanine ⇌ keto-phenylpyruvate + L-alanine zwitterion  (intracellular)
   Genes: A33Y_076
   KEGG R00692

13. L-Phenylalanine:2-oxoglutarate aminotransferase (MNXR32168_i), EC 2.6.1.1, 2.6.1.24, 2.6.1.42, 2.6.1.5, 2.6.1.57, 2.6.1.58, 2.6.1.60, 2.6.1.7, 2.6.1.9
   2-oxoglutarate + L-phenylalanine ⇌ keto-phenylpyruvate + L-glutamate  (intracellular)
   Genes: A33Y_076
   KEGG R00694

14. 3-Dehydroquinate hydro-lyase (MNXR55233_i), EC 4.2.1.10
   H2O + 3-Dehydroshikimate ⇌ (-)-3-dehydroquinate  (intracellular)
   Genes: A33Y_011
   KEGG R03084